700097 (SBRG/Pseudomonas_putida_GEMs): Aliphatic open-chain ketones metabolism
Organism: an organism or community that the file does not name
5 reactions and 1 gene.
The model file names no subsystems; reactions are grouped by the subsystem or pathway that their identifiers have in BiGG, VMH, KEGG or MetaCyc, so a group may be only a fragment of its pathway.

1. baeyer-villiger monooxygenase
   H+ + 2 Nonanone + NADPH + O2 -> H2O + Heptyl acetate + NADP+  (cytosol)
   Genes: PP_2805

2. baeyer-villiger monooxygenase
   2 Decanone + H+ + NADPH + O2 -> H2O + NADP+ + Octyl acetate  (cytosol)
   Genes: PP_2805

3. baeyer-villiger monooxygenase
   3 Decanone + H+ + NADPH + O2 -> 0.5 Ethyl octanoate + H2O + 0.5 Heptyl propionate + NADP+  (cytosol)
   Genes: PP_2805

4. baeyer-villiger monooxygenase
   4 Decanone + H+ + NADPH + O2 -> H2O + Hexyl butirate + NADP+  (cytosol)
   Genes: PP_2805

5. baeyer-villiger monooxygenase
   H+ + NADPH + O2 + 2 Undecanone -> H2O + 0.22 Methyl decanoate + NADP+ + 0.78 Nonyl acetate  (cytosol)
   Genes: PP_2805